One subsystem of Cecum.out.p_ctg.gfa.seq.fa.len.circular.fa.085 (ParkinsonLab/ChickenGIT_modeling), a genome-scale metabolic model of an organism or community that the file does not name: 3 reactions and 4 genes.

reaction | equation | compartment | EC | gene rule | PMID
ATP phosphohydrolase (protein-secreting) | H2O + ATP -> Phosphate + H+ + ADP | cytosol | 7.6.2.2, 3.6.3.44 | Cecum_out_p_ctg_gfa_seq_fa_len_circular__271042_272784 or Cecum_out_p_ctg_gfa_seq_fa_len_circular__41394_42107 | -
phosphate-transporting ATPase | H2O [cytosol] + ATP [cytosol] + Phosphate [extracellular space] -> 2 Phosphate [cytosol] + H+ [cytosol] + ADP [cytosol] | several | 3.6.3.27, 3.A.1.7.-, 7.3.2.1 | Cecum_out_p_ctg_gfa_seq_fa_len_circular__881794_880796 | -
ATP phosphohydrolase (ferric-ion-transporting) | H2O [cytosol] + ATP [cytosol] + fe3 [extracellular space] -> Phosphate [cytosol] + H+ [cytosol] + ADP [cytosol] + fe3 [cytosol] | several | 3.6.3.30, 7.2.2.e | Cecum_out_p_ctg_gfa_seq_fa_len_circular__834604_832403 | -

Genes: Cecum_out_p_ctg_gfa_seq_fa_len_circular__271042_272784, Cecum_out_p_ctg_gfa_seq_fa_len_circular__41394_42107, Cecum_out_p_ctg_gfa_seq_fa_len_circular__881794_880796, Cecum_out_p_ctg_gfa_seq_fa_len_circular__834604_832403

Subsystem: arsenate detoxification I